Amino Acid Metabolism in an organism or community that the file does not name
Subsystem of SRR9206140.asm1 (Gibbons-Lab/2021_microbiome_course_data), a genome-scale metabolic model of an organism or community that the file does not name. It holds 34 reactions and 24 genes.
The model file names no subsystems; reactions are grouped by the subsystem or pathway that their identifiers have in BiGG, VMH, KEGG or MetaCyc, so a group may be only a fragment of its pathway.

- (S)-2-Acetolactate → 2-Oxo-3-hydroxyisovalerate in the cytosol. 2-Acetolactate methylmutase, encoded by k141_80_9.
- (R)-2,3-Dihydroxy-3-methylbutanoate + Nicotinamide adenine dinucleotide phosphate ⇌ 2-Oxo-3-hydroxyisovalerate + H+ + Nicotinamide adenine dinucleotide phosphate - reduced in the cytosol. (R)-2,3-Dihydroxy-3-methylbutanoate:NADP+ oxidoreductase, encoded by k141_80_9.
- 2 methylbutyraldehyde + H2O + Nicotinamide adenine dinucleotide ⇌ 2 methyl butanoic acid + 2 H+ + Nicotinamide adenine dinucleotide - reduced in the cytosol. 2 methylbutanal dehydrogenase acid forming, no gene assigned.
- 2 methyl butanoic acid [cytosol] + H+ [cytosol] ⇌ 2 methyl butanoic acid [extracellular space] + H+ [extracellular space]. 2 methylbutanoic acid transport H symport, no gene assigned.
- (S)-2-Acetolactate + Thiamine diphosphate ⇌ Hydroxy ethyl Thiamin diphosphate + Pyruvate in the cytosol. Acetolactate synthase (EC 2.2.1.6), encoded by k141_80_12.
- O-Acetyl-L-serine + Reduced thioredoxin + Thiosulfate → Acetate + L-Cysteine + Sulfite + Oxidized thioredoxin + H+ in the cytosol. O3-Acetyl-L-serine acetate-lyase (adding hydrogen sulfide), encoded by k141_93_20.
- 2-Oxoglutarate + L-Cysteine → L-Glutamate + Mercaptopyruvate in the cytosol. Aspartate transaminase, encoded by k141_24_31.
- L-Alanine + H2O + Nicotinamide adenine dinucleotide → H+ + Nicotinamide adenine dinucleotide - reduced + Ammonium + Pyruvate in the cytosol. L-alanine dehydrogenase (EC 1.4.1.1), encoded by k141_57_13.
- 4-Phospho-L-aspartate + Nicotinamide adenine dinucleotide phosphate - reduced + H+ ⇌ L-Aspartate 4-semialdehyde + Nicotinamide adenine dinucleotide phosphate + Phosphate in the cytosol. Aspartate-semialdehyde dehydrogenase, encoded by k141_82_56.
- L-Aspartate 4-semialdehyde + H+ + Nicotinamide adenine dinucleotide phosphate - reduced + Putrescine → Carboxyspermidine + H2O + Nicotinamide adenine dinucleotide phosphate in the cytosol. Carboxyspermidine dehydrogenase (EC 1.5.1.43), encoded by k141_64_9.
- Carboxyspermidine + H+ → CO2 + Spermidine in the cytosol. Carboxynorspermidine decarboxylase (EC 4.1.1.96), encoded by k141_110_2.
- 2 ATP + L-Glutamine + H2O + Bicarbonate → 2 ADP + Carbamoyl phosphate + L-Glutamate + 2 H+ + Phosphate in the cytosol. Carbamoyl-phosphate synthase (glutamine-hydrolysing), encoded by k141_79_25 and k141_79_26.
- 5-O-(1-Carboxyvinyl)-3-phosphoshikimate → Chorismate + Phosphate in the cytosol. Chorismate synthase, encoded by k141_80_19.
- O-Acetyl-L-serine + L-Homocysteine → Acetate + L-Cystathionine + H+ in the cytosol. Cystathionine gamma-lyase, encoded by k141_45_70.
- D-Erythrose 4-phosphate + H2O + Phosphoenolpyruvate → 2-Dehydro-3-deoxy-D-arabino-heptonate 7-phosphate + Phosphate in the cytosol. 3-deoxy-D-arabino-heptulosonate 7-phosphate synthetase, encoded by k141_56_25.
- Acetyl-CoA + 2-Oxoglutarate + H2O + 2 H+ → Coenzyme A + 2 Hydroxybutane 1 2 4 tricarboxylate C7H7O7 in the cytosol. Homocitrate synthase, encoded by k141_77_26 or k141_77_29.
- 3-Carboxy-2-hydroxy-4-methylpentanoate + Nicotinamide adenine dinucleotide → (2S)-2-isopropyl-3-oxosuccinate + H+ + Nicotinamide adenine dinucleotide - reduced in the cytosol. 3-isopropylmalate dehydrogenase, encoded by k141_77_25.
- (2S)-2-isopropyl-3-oxosuccinate + H+ → 4-Methyl-2-oxopentanoate + CO2 in the cytosol. (2S)-2-isopropyl-3-oxosuccinate decarboxylation (spontaneous), no gene assigned.
- L-Arogenate + Oxaloacetate ⇌ L-Aspartate + Prephenate + H+ in the cytosol. L-Aspartate 2-oxoglutarate aminotransferase, encoded by k141_79_36.
- L-Aspartate + ATP + L-Citrulline → AMP + N(omega)-(L-Arginino)succinate + Diphosphate + H+ in the cytosol. Argininosuccinate synthase, reversible, encoded by k141_112_52.
- LL-2,6-Diaminoheptanedioate + 2-Oxoglutarate → L-Glutamate + H2O + H+ + 2,3,4,5-Tetrahydrodipicolinate in the cytosol. LL-diaminopimelate aminotransferase (EC 2.6.1.83), encoded by k141_79_36.
- L-Histidinol + Nicotinamide adenine dinucleotide → H+ + L-Histidinal + Nicotinamide adenine dinucleotide - reduced in the cytosol. L-Histidinol NAD oxidoreductase, encoded by k141_30_29.
- H2O + L-Histidinal + Nicotinamide adenine dinucleotide → 2 H+ + L-Histidine + Nicotinamide adenine dinucleotide - reduced in the cytosol. L-Histidinal NAD oxidoreductase, encoded by k141_30_29.
- H2O + 1-(5-Phosphoribosyl)-ATP → Diphosphate + 1-(5-Phosphoribosyl)-AMP + H+ in the cytosol. Phosphoribosyl-ATP pyrophosphatase, encoded by k141_58_24.
- 2-Methylbutanoyl-CoA + Phosphate → 2 methylbutanoyl p + Coenzyme A in the cytosol. 2 oxobutanoyl coa phosphotransacetylation, encoded by k141_82_28.
- 2 methylbutanoyl p + ADP → 2 methyl butanoic acid + ATP in the cytosol. 2 methylbutanoyl p acyl kinase, encoded by k141_82_27.
- Isovaleryl-CoA + Phosphate → Coenzyme A + Isovaleryl phosphate in the cytosol. Isovaleryl coa phosphotransacetylation, encoded by k141_82_28.
- ADP + Isovaleryl phosphate → 3 methylbutanoic acid + ATP in the cytosol. Isovaleryl p acyl kinase, encoded by k141_82_27.
- Isobutyryl-CoA + Phosphate → Coenzyme A + Isobutyryl phosphate in the cytosol. Isobutyryl phosphotransacetylase, encoded by k141_82_28.
- ADP + Isobutyryl phosphate → 2 methylpropanoic acid + ATP in the cytosol. Isobutyryl p acyl kinase, encoded by k141_82_27.
- 2 methylpropanoic acid [cytosol] + H+ [cytosol] ⇌ 2 methylpropanoic acid [extracellular space] + H+ [extracellular space]. 2 methylpropanoic acid transport H symport, no gene assigned.
- H2O + L-Threonine O-3-phosphate ⇌ Phosphate + L-Threonine in the cytosol. Phospho-threonine phosphatase, encoded by k141_43_30.
- ATP + Shikimate → ADP + Shikimate 5-phosphate + H+ in the cytosol. Shikimate kinase, encoded by k141_95_44.
- L-Homoserine + O-Phospho-L-serine → O-Phospho-L-homoserine + L-Serine in the cytosol. Phosphoserine:homoserine phosphotransferase, no gene assigned.